Pathway: Biosynthesis of amino acids - Aristolochia californica
KEGG pathway acak01230
Organism: Aristolochia californica (Eukaryotes > Plants > other Core angiosperms > Birthwort family)
Genes are placed on KEGG's reference pathway by orthology. The organism may not use every step.
Only part of this genome's gene assignments is listed here.
Class: Pathway map

Valine/isoleucine biosynthesis, pyruvate => valine / 2-oxobutanoate => isoleucine (module M00019, complete in this genome)
1. Pyruvate => (S)-2-Acetolactate. (S)-2-Acetolactate + CO2 <=> 2 Pyruvate (R00226, EC 2.2.1.6). Catalysed by acetolactate synthase I/II/III large subunit: 137962454; acetolactate synthase I/III small subunit: 137962935.
2. (S)-2-Acetolactate <=> 3-Hydroxy-3-methyl-2-oxobutanoic acid (R05071, EC 1.1.1.86). Catalysed by ketol-acid reductoisomerase: 137962133.
3. 3-Hydroxy-3-methyl-2-oxobutanoic acid => (R)-2,3-Dihydroxy-3-methylbutanoate. (R)-2,3-Dihydroxy-3-methylbutanoate + NADP+ <=> 3-Hydroxy-3-methyl-2-oxobutanoic acid + NADPH + H+ (R04440, EC 1.1.1.86). Catalysed by ketol-acid reductoisomerase: 137962133.
Alternative to steps 2-3: (S)-2-Acetolactate => (R)-2,3-Dihydroxy-3-methylbutanoate. (R)-2,3-Dihydroxy-3-methylbutanoate + NADP+ <=> (S)-2-Acetolactate + NADPH + H+ (R04439, EC 1.1.1.86). Catalysed by ketol-acid reductoisomerase: 137962133.
4. (R)-2,3-Dihydroxy-3-methylbutanoate => 3-Methyl-2-oxobutanoic acid. (R)-2,3-Dihydroxy-3-methylbutanoate <=> 3-Methyl-2-oxobutanoic acid + H2O (R04441, EC 4.2.1.9). Catalysed by dihydroxy-acid dehydratase: 137936993.
5. 3-Methyl-2-oxobutanoic acid <=> L-Valine. L-Valine + 2-Oxoglutarate <=> 3-Methyl-2-oxobutanoic acid + L-Glutamate (R01214, EC 2.6.1.42). Catalysed by branched-chain amino acid aminotransferase: 137951358, 137962622.
6. New starting compound: 2-Oxobutanoate => (S)-2-Aceto-2-hydroxybutanoate. Pyruvate + 2-Oxobutanoate <=> (S)-2-Aceto-2-hydroxybutanoate + CO2 (R08648, EC 2.2.1.6). Catalysed by acetolactate synthase I/II/III large subunit: 137962454; acetolactate synthase I/III small subunit: 137962935.
7. (S)-2-Aceto-2-hydroxybutanoate <=> (R)-3-Hydroxy-3-methyl-2-oxopentanoate (R05069, EC 1.1.1.86). Catalysed by ketol-acid reductoisomerase: 137962133.
8. (R)-3-Hydroxy-3-methyl-2-oxopentanoate => (R)-2,3-Dihydroxy-3-methylpentanoate. (R)-2,3-Dihydroxy-3-methylpentanoate + NADP+ <=> (R)-3-Hydroxy-3-methyl-2-oxopentanoate + NADPH + H+ (R05068, EC 1.1.1.86). Catalysed by ketol-acid reductoisomerase: 137962133.
9. (R)-2,3-Dihydroxy-3-methylpentanoate => (S)-3-Methyl-2-oxopentanoic acid. (R)-2,3-Dihydroxy-3-methylpentanoate <=> (S)-3-Methyl-2-oxopentanoic acid + H2O (R05070, EC 4.2.1.9). Catalysed by dihydroxy-acid dehydratase: 137936993.
10. (S)-3-Methyl-2-oxopentanoic acid <=> L-Isoleucine. L-Isoleucine + 2-Oxoglutarate <=> (S)-3-Methyl-2-oxopentanoic acid + L-Glutamate (R02199, EC 2.6.1.42). Catalysed by branched-chain amino acid aminotransferase: 137951358, 137962622.

Histidine biosynthesis, PRPP => histidine (module M00026, complete in this genome)
1. 5-Phospho-alpha-D-ribose 1-diphosphate => 1-(5-Phospho-D-ribosyl)-ATP. 1-(5-Phospho-D-ribosyl)-ATP + Diphosphate <=> ATP + 5-Phospho-alpha-D-ribose 1-diphosphate (R01071, EC 2.4.2.17). Catalysed by ATP phosphoribosyltransferase: 137965974.
2. 1-(5-Phospho-D-ribosyl)-ATP => Phosphoribosyl-AMP. 1-(5-Phospho-D-ribosyl)-ATP + H2O <=> Phosphoribosyl-AMP + Diphosphate (R04035, EC 3.6.1.31). Catalysed by phosphoribosyl-AMP cyclohydrolase / phosphoribosyl-ATP pyrophosphohydrolase: 137963511.
3. Phosphoribosyl-AMP => 5-(5-Phospho-D-ribosylaminoformimino)-1-(5-phosphoribosyl)-imidazole-4-carboxamide. Phosphoribosyl-AMP + H2O <=> 5-(5-Phospho-D-ribosylaminoformimino)-1-(5-phosphoribosyl)-imidazole-4-carboxamide (R04037, EC 3.5.4.19). Catalysed by phosphoribosyl-AMP cyclohydrolase / phosphoribosyl-ATP pyrophosphohydrolase: 137963511.
4. 5-(5-Phospho-D-ribosylaminoformimino)-1-(5-phosphoribosyl)-imidazole-4-carboxamide <=> N-(5'-Phospho-D-1'-ribulosylformimino)-5-amino-1-(5''-phospho-D-ribosyl)-4-imidazolecarboxamide (R04640, EC 5.3.1.16). Catalysed by phosphoribosylformimino-5-aminoimidazole carboxamide ribotide isomerase: 137956642.
5. N-(5'-Phospho-D-1'-ribulosylformimino)-5-amino-1-(5''-phospho-D-ribosyl)-4-imidazolecarboxamide => D-erythro-1-(Imidazol-4-yl)glycerol 3-phosphate. N-(5'-Phospho-D-1'-ribulosylformimino)-5-amino-1-(5''-phospho-D-ribosyl)-4-imidazolecarboxamide + L-Glutamine <=> D-erythro-1-(Imidazol-4-yl)glycerol 3-phosphate + 1-(5'-Phosphoribosyl)-5-amino-4-imidazolecarboxamide + L-Glutamate (R04558, EC 4.3.2.10). Catalysed by imidazole glycerol-phosphate synthase: 137949983.
6. D-erythro-1-(Imidazol-4-yl)glycerol 3-phosphate => 3-(Imidazol-4-yl)-2-oxopropyl phosphate. D-erythro-1-(Imidazol-4-yl)glycerol 3-phosphate <=> 3-(Imidazol-4-yl)-2-oxopropyl phosphate + H2O (R03457, EC 4.2.1.19). Catalysed by imidazoleglycerol-phosphate dehydratase: 137934755.
7. 3-(Imidazol-4-yl)-2-oxopropyl phosphate => L-Histidinol phosphate. L-Histidinol phosphate + 2-Oxoglutarate <=> 3-(Imidazol-4-yl)-2-oxopropyl phosphate + L-Glutamate (R03243, EC 2.6.1.9). Catalysed by histidinol-phosphate aminotransferase: 137955679.
8. L-Histidinol phosphate => L-Histidinol. L-Histidinol phosphate + H2O <=> L-Histidinol + Orthophosphate (R03013, EC 3.1.3.15). Catalysed by inositol-phosphate phosphatase / L-galactose 1-phosphate phosphatase / histidinol-phosphatase: 137941116.
9. L-Histidinol => L-Histidinal. L-Histidinol + NAD+ <=> L-Histidinal + NADH + H+ (R03012, EC 1.1.1.23). Catalysed by histidinol dehydrogenase: 137953104.
10. L-Histidinal => L-Histidine. L-Histidinal + H2O + NAD+ <=> L-Histidine + NADH + H+ (R01163, EC 1.1.1.23). Catalysed by histidinol dehydrogenase: 137953104.

Lysine biosynthesis, DAP aminotransferase pathway, aspartate => lysine (module M00527, complete in this genome)
1. L-Aspartate => 4-Phospho-L-aspartate. ATP + L-Aspartate <=> ADP + 4-Phospho-L-aspartate (R00480, EC 2.7.2.4). Catalysed by aspartate kinase: 137944424.
2. 4-Phospho-L-aspartate => L-Aspartate 4-semialdehyde. L-Aspartate 4-semialdehyde + Orthophosphate + NADP+ <=> 4-Phospho-L-aspartate + NADPH + H+ (R02291, EC 1.2.1.11). Catalysed by aspartate-semialdehyde dehydrogenase: 137945929.
3. L-Aspartate 4-semialdehyde => (2S,4S)-4-Hydroxy-2,3,4,5-tetrahydrodipicolinate. Reaction R10147.
4. (2S,4S)-4-Hydroxy-2,3,4,5-tetrahydrodipicolinate => 2,3,4,5-Tetrahydrodipicolinate. 2,3,4,5-Tetrahydrodipicolinate + NAD+ + H2O <=> (2S,4S)-4-Hydroxy-2,3,4,5-tetrahydrodipicolinate + NADH + H+ (R04198, EC 1.17.1.8). Catalysed by 4-hydroxy-tetrahydrodipicolinate reductase: 137963025. Alternatively: 2,3,4,5-Tetrahydrodipicolinate + NADP+ + H2O <=> (2S,4S)-4-Hydroxy-2,3,4,5-tetrahydrodipicolinate + NADPH + H+ (R04199, EC 1.17.1.8). Catalysed by 4-hydroxy-tetrahydrodipicolinate reductase: 137963025.
5. 2,3,4,5-Tetrahydrodipicolinate => LL-2,6-Diaminoheptanedioate. LL-2,6-Diaminoheptanedioate + 2-Oxoglutarate <=> 2,3,4,5-Tetrahydrodipicolinate + L-Glutamate + H2O (R07613, EC 2.6.1.83). Catalysed by LL-diaminopimelate aminotransferase: 137937727.
6. LL-2,6-Diaminoheptanedioate <=> meso-2,6-Diaminoheptanedioate (R02735, EC 5.1.1.7). Catalysed by diaminopimelate epimerase: 137942485.
7. meso-2,6-Diaminoheptanedioate => L-Lysine. meso-2,6-Diaminoheptanedioate <=> L-Lysine + CO2 (R00451, EC 4.1.1.20). Catalysed by diaminopimelate decarboxylase: 137941226.

Tryptophan biosynthesis, chorismate => tryptophan (module M00023, complete in this genome)
1. Chorismate => Anthranilate. Chorismate + Ammonia <=> Anthranilate + Pyruvate + H2O (R00985, EC 4.1.3.27). Catalysed by anthranilate synthase component II: 137955945. Alternatively: Chorismate + L-Glutamine <=> Anthranilate + Pyruvate + L-Glutamate (R00986, EC 4.1.3.27). Catalysed by anthranilate synthase component II: 137955945.
2. Anthranilate => N-(5-Phospho-D-ribosyl)anthranilate. Reaction R01073.
3. N-(5-Phospho-D-ribosyl)anthranilate <=> 1-(2-Carboxyphenylamino)-1-deoxy-D-ribulose 5-phosphate (R03509, EC 5.3.1.24). Catalysed by phosphoribosylanthranilate isomerase: 137966116.
4. 1-(2-Carboxyphenylamino)-1-deoxy-D-ribulose 5-phosphate => Indoleglycerol phosphate. 1-(2-Carboxyphenylamino)-1-deoxy-D-ribulose 5-phosphate <=> Indoleglycerol phosphate + CO2 + H2O (R03508, EC 4.1.1.48). Catalysed by indole-3-glycerol phosphate synthase: 137940237, 137966041.
5. Indoleglycerol phosphate => L-Tryptophan. L-Serine + Indoleglycerol phosphate <=> L-Tryptophan + D-Glyceraldehyde 3-phosphate + H2O (R02722, EC 4.2.1.20). Catalysed by tryptophan synthase beta chain: 137940002.

Glycolysis, core module involving three-carbon compounds (module M00002, complete in this genome)
1. Glycerone phosphate <=> D-Glyceraldehyde 3-phosphate. D-Glyceraldehyde 3-phosphate <=> Glycerone phosphate (R01015, EC 5.3.1.1). Catalysed by triosephosphate isomerase (TIM): 137941737.
2. D-Glyceraldehyde 3-phosphate <=> 3-Phospho-D-glyceroyl phosphate. Reaction R01061 or R01063.
3. 3-Phospho-D-glyceroyl phosphate <=> 3-Phospho-D-glycerate. ATP + 3-Phospho-D-glycerate <=> ADP + 3-Phospho-D-glyceroyl phosphate (R01512, EC 2.7.2.3). Catalysed by phosphoglycerate kinase: 137951463.
4. 3-Phospho-D-glycerate <=> 2-Phospho-D-glycerate. 2-Phospho-D-glycerate <=> 3-Phospho-D-glycerate (R01518, EC 5.4.2.11). Catalysed by 2,3-bisphosphoglycerate-dependent phosphoglycerate mutase: 137941576.
5. 2-Phospho-D-glycerate <=> Phosphoenolpyruvate. 2-Phospho-D-glycerate <=> Phosphoenolpyruvate + H2O (R00658, EC 4.2.1.11). Catalysed by enolase 1/2/3: 137933900, 137936074, 137942183, 137952348.
6. Phosphoenolpyruvate => Pyruvate. ATP + Pyruvate <=> ADP + Phosphoenolpyruvate (R00200, EC 2.7.1.40). Catalysed by pyruvate kinase: 137934722.

Ornithine biosynthesis, glutamate => ornithine (module M00028, complete in this genome)
1. L-Glutamate => N-Acetyl-L-glutamate. Acetyl-CoA + L-Glutamate <=> CoA + N-Acetyl-L-glutamate (R00259, EC 2.3.1.1). Catalysed by amino-acid N-acetyltransferase: 137953191.
2. N-Acetyl-L-glutamate => N-Acetyl-L-glutamate 5-phosphate. ATP + N-Acetyl-L-glutamate <=> ADP + N-Acetyl-L-glutamate 5-phosphate (R02649, EC 2.7.2.8). Catalysed by acetylglutamate kinase: 137959273.
3. N-Acetyl-L-glutamate 5-phosphate => N-Acetyl-L-glutamate 5-semialdehyde. Reaction R03443.
4. N-Acetyl-L-glutamate 5-semialdehyde => N-Acetylornithine. N-Acetylornithine + 2-Oxoglutarate <=> N-Acetyl-L-glutamate 5-semialdehyde + L-Glutamate (R02283, EC 2.6.1.11). Catalysed by acetylornithine aminotransferase: 137953608.
5. N-Acetylornithine => L-Ornithine. N-Acetylornithine + H2O <=> Acetate + L-Ornithine (R00669, EC 3.5.1.14, 3.5.1.16). Catalysed by acetylornithine deacetylase: 137948301; aminoacylase: 137946515.

Pentose phosphate pathway, non-oxidative phase, fructose-6P => ribose-5P (module M00007, complete in this genome)
1. D-Fructose 6-phosphate + D-Glyceraldehyde 3-phosphate <=> D-Erythrose 4-phosphate + D-Xylulose 5-phosphate (R01067, EC 2.2.1.1). Catalysed by transketolase: 137943784.
2. D-Erythrose 4-phosphate + D-Fructose 6-phosphate <=> Sedoheptulose 7-phosphate + D-Glyceraldehyde 3-phosphate. Sedoheptulose 7-phosphate + D-Glyceraldehyde 3-phosphate <=> D-Erythrose 4-phosphate + D-Fructose 6-phosphate (R08575, EC 2.2.1.2). Catalysed by transaldolase: 137961318.
3. Sedoheptulose 7-phosphate + D-Glyceraldehyde 3-phosphate <=> D-Ribose 5-phosphate + D-Xylulose 5-phosphate (R01641, EC 2.2.1.1). Catalysed by transketolase: 137943784.
4. D-Xylulose 5-phosphate <=> D-Ribulose 5-phosphate. Reaction R01529.
5. D-Ribulose 5-phosphate <=> D-Ribose 5-phosphate. D-Ribose 5-phosphate <=> D-Ribulose 5-phosphate (R01056, EC 5.3.1.6). Catalysed by ribose 5-phosphate isomerase A: 137937770.

Proline biosynthesis, glutamate => proline (module M00015, complete in this genome)
1. L-Glutamate => L-Glutamyl 5-phosphate. ATP + L-Glutamate <=> ADP + L-Glutamyl 5-phosphate (R00239, EC 2.7.2.11). Catalysed by delta-1-pyrroline-5-carboxylate synthetase: 137942044.
2. L-Glutamyl 5-phosphate => L-Glutamate 5-semialdehyde. L-Glutamate 5-semialdehyde + Orthophosphate + NADP+ <=> L-Glutamyl 5-phosphate + NADPH + H+ (R03313, EC 1.2.1.41). Catalysed by delta-1-pyrroline-5-carboxylate synthetase: 137942044.
3. L-Glutamate 5-semialdehyde => (S)-1-Pyrroline-5-carboxylate. L-Glutamate 5-semialdehyde <=> (S)-1-Pyrroline-5-carboxylate + H2O (R03314). Non-enzymatic.
4. (S)-1-Pyrroline-5-carboxylate => L-Proline. L-Proline + NADP+ <=> (S)-1-Pyrroline-5-carboxylate + NADPH + H+ (R01251, EC 1.5.1.2). Catalysed by pyrroline-5-carboxylate reductase: 137955446.

Arginine biosynthesis, ornithine => arginine (module M00844, complete in this genome)
1. Carbamoyl phosphate + L-Ornithine => L-Citrulline. Carbamoyl phosphate + L-Ornithine <=> Orthophosphate + L-Citrulline (R01398, EC 2.1.3.3). Catalysed by ornithine carbamoyltransferase: 137937801.
2. L-Citrulline + L-Aspartate => N-(L-Arginino)succinate. ATP + L-Citrulline + L-Aspartate <=> AMP + Diphosphate + N-(L-Arginino)succinate (R01954, EC 6.3.4.5). Catalysed by argininosuccinate synthase: 137950352.
3. N-(L-Arginino)succinate => L-Arginine + Fumarate. N-(L-Arginino)succinate <=> Fumarate + L-Arginine (R01086, EC 4.3.2.1). Catalysed by argininosuccinate lyase: 137963698.

Citrate cycle, first carbon oxidation, oxaloacetate => 2-oxoglutarate (module M00010, complete in this genome)
1. Oxaloacetate + Acetyl-CoA => Citrate. Reaction R00351.
2. Citrate => Isocitrate. Reaction R01325 then R01900 or R01324.
3. Isocitrate => 2-Oxoglutarate. Isocitrate + NADP+ <=> Oxalosuccinate + NADPH + H+ (R01899, EC 1.1.1.42). Catalysed by isocitrate dehydrogenase: 137936518. Then: Oxalosuccinate <=> 2-Oxoglutarate + CO2 (R00268, EC 1.1.1.42). Catalysed by isocitrate dehydrogenase: 137936518. Alternatively: Isocitrate + NADP+ <=> 2-Oxoglutarate + CO2 + NADPH + H+ (R00267, EC 1.1.1.42). Catalysed by isocitrate dehydrogenase: 137936518. Alternatively: Isocitrate + NAD+ <=> 2-Oxoglutarate + CO2 + NADH + H+ (R00709, EC 1.1.1.41). Catalysed by isocitrate dehydrogenase (NAD+): 137936714, 137937113.

Threonine biosynthesis, aspartate => homoserine => threonine (module M00018, partly present)
1. L-Aspartate => 4-Phospho-L-aspartate. Reaction R00480 (137944424), as in step 1 of module M00527.
2. 4-Phospho-L-aspartate => L-Aspartate 4-semialdehyde. Reaction R02291 (137945929), as in step 2 of module M00527.
3. L-Aspartate 4-semialdehyde => L-Homoserine. Reaction R01773 or R01775.
4. L-Homoserine => O-Phospho-L-homoserine. ATP + L-Homoserine <=> ADP + O-Phospho-L-homoserine (R01771, EC 2.7.1.39). Catalysed by homoserine kinase: 137944109.
5. O-Phospho-L-homoserine => L-Threonine. O-Phospho-L-homoserine + H2O <=> L-Threonine + Orthophosphate (R01466, EC 4.2.3.1). Catalysed by threonine synthase: 137943943.

Phenylalanine biosynthesis, chorismate => arogenate => phenylalanine (module M00910, partly present)
1. Chorismate <=> Prephenate (R01715, EC 5.4.99.5). Catalysed by chorismate mutase: 137951739.
2. Prephenate => L-Arogenate. Oxaloacetate + L-Arogenate <=> L-Aspartate + Prephenate (R01731, EC 2.6.1.78). Catalysed by bifunctional aspartate aminotransferase and glutamate/aspartate-prephenate aminotransferase: 137936519. Alternatively: L-Arogenate + 2-Oxoglutarate <=> Prephenate + L-Glutamate (R07276, EC 2.6.1.79). Catalysed by bifunctional aspartate aminotransferase and glutamate/aspartate-prephenate aminotransferase: 137936519.
3. L-Arogenate => L-Phenylalanine. Reaction R00691.

Serine biosynthesis, glycerate-3P => serine (module M00020, partly present)
1. 3-Phospho-D-glycerate <=> 3-Phosphonooxypyruvate. Reaction R01513.
2. 3-Phosphonooxypyruvate <=> O-Phospho-L-serine. O-Phospho-L-serine + 2-Oxoglutarate <=> 3-Phosphonooxypyruvate + L-Glutamate (R04173, EC 2.6.1.52). Catalysed by phosphoserine aminotransferase: 137960371.
3. O-Phospho-L-serine => L-Serine. O-Phospho-L-serine + H2O <=> L-Serine + Orthophosphate (R00582, EC 3.1.3.3). Catalysed by phosphoserine phosphatase: 137951591.

Further reactions
N-Acetyl-L-citrulline => L-Citrulline. N-Acetyl-L-citrulline + H2O <=> Acetate + L-Citrulline (R09107, EC 3.5.1.16). Catalysed by acetylornithine deacetylase: 137948301.
3-Dehydroquinate => 3-Dehydroshikimate. 3-Dehydroquinate <=> 3-Dehydroshikimate + H2O (R03084, EC 4.2.1.10). Catalysed by 3-dehydroquinate dehydratase / shikimate dehydrogenase: 137955355.
3-Dehydroshikimate => Shikimate. Shikimate + NADP+ <=> 3-Dehydroshikimate + NADPH + H+ (R02413, EC 1.1.1.25). Catalysed by 3-dehydroquinate dehydratase / shikimate dehydrogenase: 137955355.
Shikimate => Shikimate 3-phosphate. ATP + Shikimate <=> ADP + Shikimate 3-phosphate (R02412, EC 2.7.1.71). Catalysed by shikimate kinase: 137936764.
L-Arginine => L-Ornithine + Urea. L-Arginine + H2O <=> L-Ornithine + Urea (R00551, EC 3.5.3.1). Catalysed by arginase: 137948324.
D-Fructose 6-phosphate <=> D-Fructose 1,6-bisphosphate. ATP + D-Fructose 6-phosphate <=> ADP + D-Fructose 1,6-bisphosphate (R00756, EC 2.7.1.11). Catalysed by 6-phosphofructokinase 1: 137937479, 137941426, 137947935, 137950023.
D-Fructose 1,6-bisphosphate <=> D-Glyceraldehyde 3-phosphate. D-Fructose 1,6-bisphosphate <=> Glycerone phosphate + D-Glyceraldehyde 3-phosphate (R01068, EC 4.1.2.13). Catalysed by fructose-bisphosphate aldolase, class I: 137935919, 137938735, 137941403, 137943888, 137944851, 137955475.
(R)-2-Methylmalate => 2-Methylmaleate. (R)-2-Methylmalate <=> 2-Methylmaleate + H2O (R03896, EC 4.2.1.35). Catalysed by 3-isopropylmalate/(R)-2-methylmalate dehydratase small subunit: 137934348.
2-Methylmaleate => D-erythro-3-Methylmalate. 2-Methylmaleate + H2O <=> D-erythro-3-Methylmalate (R03898, EC 4.2.1.35). Catalysed by 3-isopropylmalate/(R)-2-methylmalate dehydratase small subunit: 137934348.
D-erythro-3-Methylmalate => 2-Oxobutanoate. 2-Oxobutanoate + CO2 + NADH + H+ <=> D-erythro-3-Methylmalate + NAD+ (R00994, EC 1.1.1.85). Catalysed by 3-isopropylmalate dehydrogenase: 137952875.
Phenylpyruvate => L-Phenylalanine. L-Phenylalanine + 2-Oxoglutarate <=> Phenylpyruvate + L-Glutamate (R00694, EC 2.6.1.1, 2.6.1.9). Catalysed by aspartate aminotransferase, chloroplastic: 137945457; histidinol-phosphate aminotransferase: 137955679; aspartate aminotransferase, cytoplasmic: 137950096; aspartate aminotransferase, mitochondrial: 137961962; bifunctional aspartate aminotransferase and glutamate/aspartate-prephenate aminotransferase: 137936519.
3-(4-Hydroxyphenyl)pyruvate => L-Tyrosine. L-Tyrosine + 2-Oxoglutarate <=> 3-(4-Hydroxyphenyl)pyruvate + L-Glutamate (R00734, EC 2.6.1.1, 2.6.1.9). Catalysed by aspartate aminotransferase, chloroplastic: 137945457; histidinol-phosphate aminotransferase: 137955679; aspartate aminotransferase, cytoplasmic: 137950096; aspartate aminotransferase, mitochondrial: 137961962; bifunctional aspartate aminotransferase and glutamate/aspartate-prephenate aminotransferase: 137936519.
O-Acetyl-L-serine + Hydrogen sulfide => L-Cysteine. O-Acetyl-L-serine + Hydrogen sulfide <=> L-Cysteine + Acetate (R00897, EC 2.5.1.47). Catalysed by cysteine synthase: 137967081, 137967099, 137967143; L-3-cyanoalanine synthase/ cysteine synthase: 137938600.
3-Methyl-2-oxobutanoic acid => alpha-Isopropylmalate. alpha-Isopropylmalate + CoA <=> Acetyl-CoA + 3-Methyl-2-oxobutanoic acid + H2O (R01213, EC 2.3.3.13). Catalysed by 2-isopropylmalate synthase: 137944479.
alpha-Isopropylmalate => (2R,3S)-3-Isopropylmalate. (2R,3S)-3-Isopropylmalate <=> alpha-Isopropylmalate (R10170, EC 4.2.1.33). Catalysed by 3-isopropylmalate/(R)-2-methylmalate dehydratase small subunit: 137934348.
(2R,3S)-3-Isopropylmalate => 4-Methyl-2-oxopentanoate. (2R,3S)-3-Isopropylmalate + NAD+ <=> 4-Methyl-2-oxopentanoate + CO2 + NADH + H+ (R10052, EC 1.1.1.85). Catalysed by 3-isopropylmalate dehydrogenase: 137952875.
L-Aspartate <=> Oxaloacetate. L-Aspartate + 2-Oxoglutarate <=> Oxaloacetate + L-Glutamate (R00355, EC 2.6.1.1). Catalysed by aspartate aminotransferase, chloroplastic: 137945457; aspartate aminotransferase, cytoplasmic: 137950096; aspartate aminotransferase, mitochondrial: 137961962.
L-Glutamate => L-Glutamine. ATP + L-Glutamate + Ammonia <=> ADP + Orthophosphate + L-Glutamine (R00253, EC 6.3.1.2). Catalysed by glutamine synthetase: 137939284, 137944080.
2-Oxoglutarate <=> L-Glutamate. L-Alanine + 2-Oxoglutarate <=> Pyruvate + L-Glutamate (R00258, EC 2.6.1.2). Catalysed by alanine transaminase: 137958426.
(S)-1-Pyrroline-5-carboxylate => L-Proline. L-Proline + NAD+ <=> (S)-1-Pyrroline-5-carboxylate + NADH + H+ (R01248, EC 1.5.1.2). Catalysed by pyrroline-5-carboxylate reductase: 137955446.
O-Phospho-L-serine => L-Cysteine. O-Phospho-L-serine + Hydrogen sulfide <=> L-Cysteine + Orthophosphate (R07274, EC 2.5.1.47). Catalysed by cysteine synthase: 137967081, 137967099, 137967143.
O-Acetyl-L-serine => S-Sulfo-L-cysteine. O-Acetyl-L-serine + Thiosulfate <=> S-Sulfo-L-cysteine + Acetate (R03132, EC 2.5.1.144). Catalysed by S-sulfo-L-cysteine synthase (O-acetyl-L-serine-dependent): 137958727.
L-Histidinol => L-Histidine. L-Histidinol + 2 NAD+ + H2O <=> L-Histidine + 2 NADH + 2 H+ (R01158, EC 1.1.1.23). Catalysed by histidinol dehydrogenase: 137953104.
L-Leucine <=> 4-Methyl-2-oxopentanoate. L-Leucine + 2-Oxoglutarate <=> 4-Methyl-2-oxopentanoate + L-Glutamate (R01090, EC 2.6.1.42). Catalysed by branched-chain amino acid aminotransferase: 137951358, 137962622.

Modules complete in this genome
Lysine biosynthesis, DAP aminotransferase pathway, aspartate => lysine (M00527)
Valine/isoleucine biosynthesis, pyruvate => valine / 2-oxobutanoate => isoleucine (M00019)
Cysteine biosynthesis, serine => cysteine (M00021)
Shikimate pathway, phosphoenolpyruvate + erythrose-4P => chorismate (M00022)
Tryptophan biosynthesis, chorismate => tryptophan (M00023)
Histidine biosynthesis, PRPP => histidine (M00026)
Ornithine biosynthesis, glutamate => ornithine (M00028)
Citrate cycle, first carbon oxidation, oxaloacetate => 2-oxoglutarate (M00010)
Glycolysis, core module involving three-carbon compounds (M00002)
Pentose phosphate pathway, non-oxidative phase, fructose-6P => ribose-5P (M00007)
Proline biosynthesis, glutamate => proline (M00015)
Isoleucine biosynthesis, threonine => 2-oxobutanoate => isoleucine (M00570)
Leucine biosynthesis, 2-oxoisovalerate => 2-oxoisocaproate (M00432)
Arginine biosynthesis, ornithine => arginine (M00844)
